One subsystem of AGORA 1.03 Faecalibacterium prausnitzii A2-165, a genome-scale metabolic model of Faecalibacterium prausnitzii A2-165: 6 reactions and 7 genes.

- FAD + H+ + NADH -> FADH2 + NAD+ in the cytosol. FAD reductase (EC 1.5.1.36, 1.5.1.37, 1.5.1.45), encoded by g.1372.peg.603.
- H+ + NADH + Riboflavin -> NAD+ + Reduced riboflavin in the cytosol. flavin reductase (NAD) (EC 1.5.1.36, 1.5.1.41), encoded by g.1372.peg.2686.
- ATP + GTP -> AMP + Guanosine 3-diphosphate 5-triphosphate + H+ in the cytosol. GTP diphosphokinase (EC 2.7.6.5), encoded by g.1372.peg.464 or g.1372.peg.2251.
- H2O + NMN -> phosphate + N-Ribosylnicotinamide in the cytosol. 5-Nucleotidase (dTMP) (EC 3.1.3.35, 3.1.3.5, 3.1.3.89), encoded by g.1372.peg.216 or g.1372.peg.1851.
- ATP + Riboflavin -> ADP + FMN + H+ in the cytosol. Riboflavin Kinase (EC 2.7.1.26), encoded by 411483.3.peg.1243.
- ATP + FMN + H+ -> FAD + Diphosphate in the cytosol. FMN Adenylyltransferase (EC 2.7.7.2), encoded by 411483.3.peg.1243.

Subsystem: Vitamin B2 metabolism